One subsystem of Phenylobacterium-zucineum (paromita98/RECONSTRUCTION-OF-GENOME-SCALE-METABOLIC-MODEL), a genome-scale metabolic model of Phenylobacterium zucineum: 5 reactions and 1 gene.

1. ethylene oxide hydrolase, EC 3.3.2.10
   H2O + Ethylene oxide => 1,2-Ethanediol  (cytosol)
   Genes: NC_011144_1_1283360_1284310
   KEGG R05842; MetaNetX MNXR109878

2. 14,15-EET hydrolase, EC 3.3.2.10
   H2O + 14,15-EET <=> 14,15-DHET  (cytosol)
   Genes: NC_011144_1_1283360_1284310
   KEGG R07108; MetaNetX MNXR110816

3. 11,12-EET hydrolase, EC 3.3.2.10
   H2O + 11,12-EET <=> 11,12-DHET  (cytosol)
   Genes: NC_011144_1_1283360_1284310
   KEGG R07109; MetaNetX MNXR110817

4. 8,9-EET hydrolase, EC 3.3.2.10
   H2O + 8,9-EET <=> 8,9-DHET  (cytosol)
   Genes: NC_011144_1_1283360_1284310
   KEGG R07110; MetaNetX MNXR110818

5. 5,6-EET hydrolase, EC 3.3.2.10
   H2O + 5,6-EET <=> 5,6-DHET  (cytosol)
   Genes: NC_011144_1_1283360_1284310
   KEGG R07111; MetaNetX MNXR110819

Subsystem: docosahexaenoate metabolites biosynthesis